One subsystem of C_difficile_630 (cumbof/muODE), a genome-scale metabolic model of an organism or community that the file does not name: 17 reactions and 3 genes.

- H2O + NAD → 2 H+ + AMP + Nicotinamide ribonucleotide in the cytosol. NAD+ phosphohydrolase (EC 3.6.1.23, 3.6.1.9), encoded by NC_009089_1_1174 or NC_009089_1_2492 or NC_009089_1_3627.
- H2O + FAD → 2 H+ + AMP + FMN in the cytosol. FAD nucleotidohydrolase (EC 3.6.1.23, 3.6.1.9), encoded by NC_009089_1_1174 or NC_009089_1_2492 or NC_009089_1_3627.
- H2O + UDP-glucose → 2 H+ + UMP + Glucose-1-phosphate in the cytosol. UDP-glucose glucophosphohydrolase (EC 3.6.1.23, 3.6.1.9), encoded by NC_009089_1_1174 or NC_009089_1_2492 or NC_009089_1_3627.
- H2O + GTP → PPi + 2 H+ + GMP in the cytosol. GTP diphosphohydrolase (diphosphate-forming) (EC 3.6.1.23, 3.6.1.9), encoded by NC_009089_1_1174 or NC_009089_1_2492 or NC_009089_1_3627.
- H2O + 3-phosphoadenylylsulfate → 2 H+ + Adenosine 3-5-bisphosphate + Sulfate in the cytosol. 3'-phosphoadenylyl-sulfate sulfohydrolase (EC 3.6.1.23, 3.6.1.9), encoded by NC_009089_1_1174 or NC_009089_1_2492 or NC_009089_1_3627.
- H2O + UTP → PPi + 2 H+ + UMP in the cytosol. Uridine triphosphate pyrophosphohydrolase (EC 3.6.1.23, 3.6.1.9), encoded by NC_009089_1_1174 or NC_009089_1_2492 or NC_009089_1_3627.
- H2O + ITP → PPi + 2 H+ + IMP in the cytosol. Inosine 5'-triphosphate pyrophosphohydrolase (EC 3.6.1.23, 3.6.1.9), encoded by NC_009089_1_1174 or NC_009089_1_2492 or NC_009089_1_3627.
- H2O + dCDP → Phosphate + 2 H+ + dCMP in the cytosol. dCDP nucleotidohydrolase (EC 3.6.1.9, 3.6.1.12, 3.6.1.65), encoded by NC_009089_1_1174 or NC_009089_1_3627.
- H2O + dCTP → PPi + 2 H+ + dCMP in the cytosol. dCTP nucleotidohydrolase (EC 3.6.1.9, 3.6.1.12, 3.6.1.65), encoded by NC_009089_1_1174 or NC_009089_1_3627.
- H2O + dGTP → PPi + 2 H+ + dGMP in the cytosol. 2'-Deoxyguanosine 5'-triphosphate diphosphohydrolase (EC 3.6.1.23, 3.6.1.9), encoded by NC_009089_1_1174 or NC_009089_1_2492 or NC_009089_1_3627.
- H2O + dUTP → PPi + 2 H+ + dUMP in the cytosol. dUTP nucleotidohydrolase (EC 3.6.1.23, 3.6.1.9), encoded by NC_009089_1_1174 or NC_009089_1_2492 or NC_009089_1_3627.
- H2O + XTP → PPi + 2 H+ + XMP in the cytosol. XTP pyrophosphohydrolase (EC 3.6.1.23, 3.6.1.9), encoded by NC_009089_1_1174 or NC_009089_1_2492 or NC_009089_1_3627.
- H2O + Deamido-NAD → 2 H+ + AMP + Nicotinate ribonucleotide in the cytosol. Deamino-NAD+ nucleotidohydrolase (EC 3.6.1.23, 3.6.1.9), encoded by NC_009089_1_1174 or NC_009089_1_2492 or NC_009089_1_3627.
- H2O + Dephospho-CoA → 2 H+ + AMP + Phosphopantetheine in the cytosol. Dephospho-CoA nucleotidohydrolase (EC 3.6.1.23, 3.6.1.9), encoded by NC_009089_1_1174 or NC_009089_1_2492 or NC_009089_1_3627.
- H2O + dITP → PPi + 2 H+ + dIMP in the cytosol. 2'-Deoxyinosine-5'-triphosphate pyrophosphohydrolase (EC 3.6.1.23, 3.6.1.9), encoded by NC_009089_1_1174 or NC_009089_1_2492 or NC_009089_1_3627.
- H2O + Dinucleotide → 2 Mononucleotide in the cytosol. Dinucleotide nucleotidohydrolase (EC 3.6.1.23, 3.6.1.9), encoded by NC_009089_1_1174 or NC_009089_1_2492 or NC_009089_1_3627.
- H2O + 6-Thioinosine-5'-triphosphate → PPi + H+ + 6-Thioinosine 5'-monophosphate in the cytosol. inosine triphosphate pyrophosphatase (EC 3.6.1.23, 3.6.1.9), encoded by NC_009089_1_1174 or NC_009089_1_2492 or NC_009089_1_3627.

Genes: NC_009089_1_1174, NC_009089_1_2492, NC_009089_1_3627

Subsystem: pyrimidine deoxyribonucleotides dephosphorylation